Biosynthesis of secondary metabolites - Janthinobacterium sp. 17J80-10 (part 2 of 2)
KEGG pathway jaj01110
Organism: Janthinobacterium sp. 17J80-10 (Prokaryotes > Bacteria > Betaproteobacteria > Janthinobacterium)
Projected from a reference pathway through KEGG orthologs, so not all of it need apply to this organism.

[Further reactions]
L-Serine <=> O-Acetyl-L-serine. L-Serine + Acetyl-CoA <=> O-Acetyl-L-serine + CoA (R00586, EC 2.3.1.30). Catalysed by serine O-acetyltransferase: EKL02_06955, cysE (EKL02_11995).
Prephenate <=> L-Arogenate. Oxaloacetate + L-Arogenate <=> L-Aspartate + Prephenate (R01731, EC 2.6.1.57). Catalysed by aromatic-amino-acid transaminase: EKL02_09915, EKL02_13655.
L-Arogenate <=> L-Phenylalanine. L-Arogenate <=> L-Phenylalanine + H2O + CO2 (R00691, EC 4.2.1.51). Catalysed by chorismate mutase / prephenate dehydratase: pheA.
L-Glutamate + L-Cysteine => gamma-L-Glutamyl-L-cysteine. ATP + L-Glutamate + L-Cysteine <=> ADP + Orthophosphate + gamma-L-Glutamyl-L-cysteine (R00894, EC 6.3.2.2). Catalysed by glutamate---cysteine ligase: gshA (EKL02_02700).
L-Histidine => Hercynine. L-Histidine + 3 S-Adenosyl-L-methionine + H+ <=> Hercynine + 3 S-Adenosyl-L-homocysteine (R01169, EC 2.1.1.44). Catalysed by L-histidine Nalpha-methyltransferase: egtD (EKL02_07640).
trans,trans-Farnesyl diphosphate <=> di-trans,poly-cis-Undecaprenyl diphosphate. trans,trans-Farnesyl diphosphate + 8 Isopentenyl diphosphate <=> di-trans,poly-cis-Undecaprenyl diphosphate + 8 Diphosphate (R06447, EC 2.5.1.31). Catalysed by undecaprenyl diphosphate synthase: uppS (EKL02_10785).
trans,trans-Farnesyl diphosphate <=> all-trans-Octaprenyl diphosphate. trans,trans-Farnesyl diphosphate + 5 Isopentenyl diphosphate <=> all-trans-Octaprenyl diphosphate + 5 Diphosphate (R09248, EC 2.5.1.90). Catalysed by octaprenyl-diphosphate synthase: EKL02_04525.
S-Farnesyl protein <=> Protein C-terminal S-farnesyl-L-cysteine. S-Farnesyl protein + H2O <=> Protein C-terminal S-farnesyl-L-cysteine + Peptide (R09845, EC 3.4.24.84). Catalysed by STE24 endopeptidase: EKL02_14460.
Acyl-carrier protein + Malonyl-CoA <=> Malonyl-[acyl-carrier protein]. Malonyl-CoA + Acyl-carrier protein <=> CoA + Malonyl-[acyl-carrier protein] (R01626, EC 2.3.1.39). Catalysed by [acyl-carrier-protein] S-malonyltransferase: fabD (EKL02_08645).
Acetyl-CoA <=> Malonyl-CoA. ATP + Acetyl-CoA + HCO3- <=> ADP + Orthophosphate + Malonyl-CoA (R00742, EC 6.4.1.2). Catalysed by acetyl-CoA carboxylase, biotin carboxylase subunit: accC (EKL02_04645); acetyl-CoA carboxylase carboxyl transferase subunit alpha: EKL02_11965; acetyl-CoA carboxylase carboxyl transferase subunit beta: EKL02_11340; acetyl-CoA carboxylase biotin carboxyl carrier protein: EKL02_04650.
Acetaldehyde <=> Acetate. Acetaldehyde + NAD+ + H2O <=> Acetate + NADH + H+ (R00710, EC 1.2.1.3). Catalysed by alcohol / (R,R)-butanediol / aldehyde dehydrogenase: EKL02_06220.
Acetate <=> Acetyl-CoA. ATP + Acetate + CoA <=> AMP + Diphosphate + Acetyl-CoA (R00235, EC 6.2.1.1). Catalysed by acetyl-CoA synthetase: acs (EKL02_02430), acs (EKL02_07535), EKL02_10315, acs (EKL02_12985).
Propanoyl-CoA + Acetyl-CoA <=> 2-Methylacetoacetyl-CoA. Propanoyl-CoA + Acetyl-CoA <=> CoA + 2-Methylacetoacetyl-CoA (R00927, EC 2.3.1.16). Catalysed by acetyl-CoA acyltransferase: EKL02_04010.
Acetaldehyde <=> Acetate. Acetaldehyde + NADP+ + H2O <=> Acetate + NADPH + H+ (R00711, EC 1.2.1.-). Catalysed by aldehyde dehydrogenase: EKL02_12995, EKL02_13060.
Malonyl-CoA <=> Dodecanoyl-[acyl-carrier protein]. Malonyl-CoA + Acetyl-CoA <=> Dodecanoyl-[acyl-carrier protein] (R11671). Catalysed by 3-oxoacyl-[acyl-carrier protein] reductase: EKL02_00750, EKL02_01670, EKL02_03125, fabG (EKL02_07735), EKL02_08555, fabG (EKL02_08650), EKL02_11705; enoyl-[acyl-carrier protein] reductase I: fabI (EKL02_07905), fabI (EKL02_10400); [acyl-carrier-protein] S-malonyltransferase: fabD.
Pyruvate <=> Phosphoenolpyruvate. ATP + Pyruvate + H2O <=> AMP + Phosphoenolpyruvate + Orthophosphate (R00199, EC 2.7.9.2). Catalysed by pyruvate, water dikinase: EKL02_10720.
Pyruvate <=> Phosphoenolpyruvate. ATP + Pyruvate <=> ADP + Phosphoenolpyruvate (R00200, EC 2.7.1.40). Catalysed by pyruvate kinase: pyk (EKL02_05320).
Pyruvate <=> Acetyl-CoA. Pyruvate + CoA + NAD+ <=> Acetyl-CoA + CO2 + NADH + H+ (R00209, EC 1.2.1.104). Catalysed by pyruvate dehydrogenase E1 component: aceE (EKL02_06610); dihydrolipoyl dehydrogenase: lpdA, EKL02_10190; pyruvate dehydrogenase E2 component (dihydrolipoyllysine-residue acetyltransferase): EKL02_00700, aceF (EKL02_06615), EKL02_11720.
Oxaloacetate <=> Phosphoenolpyruvate. GTP + Oxaloacetate <=> GDP + Phosphoenolpyruvate + CO2 (R00431, EC 4.1.1.32). Catalysed by phosphoenolpyruvate carboxykinase (GTP): EKL02_02520.
Oxaloacetate <=> Phosphoenolpyruvate. ITP + Oxaloacetate <=> IDP + Phosphoenolpyruvate + CO2 (R00726, EC 4.1.1.32). Catalysed by phosphoenolpyruvate carboxykinase (GTP): EKL02_02520.
4-Coumarate <=> 4-Hydroxystyrene. 4-Coumarate <=> 4-Hydroxystyrene + CO2 (R02952, EC 4.1.1.102). Catalysed by flavin prenyltransferase: EKL02_17470.
L-Tyrosine <=> 3-(4-Hydroxyphenyl)pyruvate. L-Tyrosine + 2-Oxoglutarate <=> 3-(4-Hydroxyphenyl)pyruvate + L-Glutamate (R00734, EC 2.6.1.57, 2.6.1.9). Catalysed by histidinol-phosphate aminotransferase: EKL02_03610; aromatic-amino-acid transaminase: EKL02_09915, EKL02_13655.
Dimethylallyl diphosphate <=> tRNA containing 6-isopentenyladenosine. Dimethylallyl diphosphate + tRNA adenine <=> Diphosphate + tRNA containing 6-isopentenyladenosine (R01122, EC 2.5.1.75). Catalysed by tRNA dimethylallyltransferase: miaA (EKL02_16345).
Dimethylallyl diphosphate <=> 1-Hydroxy-2-methyl-2-butenyl 4-diphosphate. Dimethylallyl diphosphate + 2 Oxidized ferredoxin + H2O <=> 1-Hydroxy-2-methyl-2-butenyl 4-diphosphate + 2 Reduced ferredoxin + 2 H+ (R08210, EC 1.17.7.4). Catalysed by 4-hydroxy-3-methylbut-2-en-1-yl diphosphate reductase: EKL02_14725.
Menaquinone <=> Menaquinol. Menaquinone + H+ + NADH <=> Menaquinol + NAD+ (R02964, EC 1.6.5.2). Catalysed by NAD(P)H dehydrogenase (quinone): EKL02_01825; NAD(P)H dehydrogenase (quinone): EKL02_11420, EKL02_12270.
Phylloquinol <=> Phylloquinone. Phylloquinone + NADH + H+ <=> Phylloquinol + NAD+ (R03816, EC 1.6.5.2). Catalysed by NAD(P)H dehydrogenase (quinone): EKL02_01825; NAD(P)H dehydrogenase (quinone): EKL02_11420, EKL02_12270.
L-Valine <=> 3-Methyl-2-oxobutanoic acid. L-Valine + Pyruvate <=> 3-Methyl-2-oxobutanoic acid + L-Alanine (R01215, EC 2.6.1.66). Catalysed by alanine-synthesizing transaminase: EKL02_13125.
2-Oxoglutarate <=> Succinyl-CoA. 2-Oxoglutarate + CoA + NAD+ <=> Succinyl-CoA + CO2 + NADH + H+ (R08549, EC 1.2.1.105). Catalysed by 2-oxoglutarate dehydrogenase E1 component: EKL02_12195; dihydrolipoyl dehydrogenase: lpdA, EKL02_10190; 2-oxoglutarate dehydrogenase E2 component (dihydrolipoamide succinyltransferase): odhB (EKL02_12190).
L-Glutamate <=> 2-Oxoglutarate. 2 L-Glutamate + NADP+ <=> L-Glutamine + 2-Oxoglutarate + NADPH + H+ (R00114, EC 1.4.1.13). Catalysed by glutamate synthase (NADPH) large chain: EKL02_17660; glutamate synthase (NADPH) small chain: EKL02_17655.
L-Glutamate <=> L-Glutamyl 5-phosphate. ATP + L-Glutamate <=> ADP + L-Glutamyl 5-phosphate (R00239, EC 2.7.2.11). Catalysed by glutamate 5-kinase: EKL02_04545.
L-Glutamate <=> N-Acetyl-L-glutamate. Acetyl-CoA + L-Glutamate <=> CoA + N-Acetyl-L-glutamate (R00259, EC 2.3.1.1). Catalysed by glutamate N-acetyltransferase / amino-acid N-acetyltransferase: argJ (EKL02_04475); amino-acid N-acetyltransferase: EKL02_14065.
N-Acetyl-L-glutamate <=> N-Acetyl-L-glutamate 5-phosphate. ATP + N-Acetyl-L-glutamate <=> ADP + N-Acetyl-L-glutamate 5-phosphate (R02649, EC 2.7.2.8). Catalysed by acetylglutamate kinase: argB (EKL02_03085).
Uroporphyrinogen I <=> Coproporphyrinogen I. Uroporphyrinogen I <=> Coproporphyrinogen I + 4 CO2 (R04972, EC 4.1.1.37). Catalysed by uroporphyrinogen decarboxylase: EKL02_01005.
Heme <=> Heme O. Heme + H2O + trans,trans-Farnesyl diphosphate <=> Heme O + Diphosphate (R07411, EC 2.5.1.141). Catalysed by heme o synthase: EKL02_03760.
3-Phospho-D-glycerate <=> 3-Phospho-D-glyceroyl phosphate. ATP + 3-Phospho-D-glycerate <=> ADP + 3-Phospho-D-glyceroyl phosphate (R01512, EC 2.7.2.3). Catalysed by phosphoglycerate kinase: EKL02_05315.
L-Serine <=> Pyruvate. L-Serine <=> Pyruvate + Ammonia (R00220, EC 4.3.1.19). Catalysed by threonine dehydratase: ilvA (EKL02_03900).
L-Serine <=> O-Phospho-L-serine. O-Phospho-L-serine + H2O <=> L-Serine + Orthophosphate (R00582, EC 3.1.3.3). Catalysed by phosphoserine phosphatase: serB (EKL02_11090).
O-Phospho-L-serine <=> 3-Phosphonooxypyruvate. O-Phospho-L-serine + 2-Oxoglutarate <=> 3-Phosphonooxypyruvate + L-Glutamate (R04173, EC 2.6.1.52). Catalysed by phosphoserine aminotransferase: serC (EKL02_06275).
L-Cystathionine <=> L-Homocysteine. L-Cystathionine + H2O <=> L-Homocysteine + Ammonia + Pyruvate (R01286, EC 4.4.1.13). Catalysed by cysteine-S-conjugate beta-lyase: EKL02_08940.
L-Homocysteine <=> L-Methionine. 5-Methyltetrahydrofolate + L-Homocysteine <=> Tetrahydrofolate + L-Methionine (R00946, EC 2.1.1.13). Catalysed by 5-methyltetrahydrofolate--homocysteine methyltransferase: metH (EKL02_02545).
2-(2'-Methylthio)ethylmalic acid <=> 3-(2'-Methylthio)ethylmalic acid (R08620, EC 4.2.1.170). Catalysed by 3-isopropylmalate/(R)-2-methylmalate dehydratase large subunit: leuC.
2-Oxo-5-methylthiopentanoic acid <=> Homomethionine. 2-Oxo-5-methylthiopentanoic acid + L-Amino acid <=> Homomethionine + 2-Oxo acid (R08622, EC 2.6.1.-). Catalysed by branched-chain amino acid aminotransferase: EKL02_05300.
D-Glycerate <=> 2-Phospho-D-glycerate. D-Glycerate + ATP <=> 2-Phospho-D-glycerate + ADP (R08572, EC 2.7.1.165). Catalysed by glycerate 2-kinase: EKL02_15325.
2-Phospho-D-glycerate <=> Phosphoenolpyruvate. 2-Phospho-D-glycerate <=> Phosphoenolpyruvate + H2O (R00658, EC 4.2.1.11). Catalysed by enolase 1/2/3: EKL02_13445.
2-Phospho-D-glycerate <=> 3-Phospho-D-glycerate (R01518, EC 5.4.2.11). Catalysed by 2,3-bisphosphoglycerate-dependent phosphoglycerate mutase: EKL02_03170; 2,3-bisphosphoglycerate-dependent phosphoglycerate mutase: EKL02_17170.
Ammonia <=> L-Glutamine. L-Glutamine + H2O <=> L-Glutamate + Ammonia (R00256, EC 6.3.5.5). Catalysed by carbamoyl-phosphate synthase large subunit: carB; carbamoyl-phosphate synthase small subunit: carA.
L-Proline <=> (S)-1-Pyrroline-5-carboxylate. L-Proline + NAD+ <=> (S)-1-Pyrroline-5-carboxylate + NADH + H+ (R01248, EC 1.5.1.2). Catalysed by pyrroline-5-carboxylate reductase: EKL02_16835.
L-Proline <=> (S)-1-Pyrroline-5-carboxylate. L-Proline + NADP+ <=> (S)-1-Pyrroline-5-carboxylate + NADPH + H+ (R01251, EC 1.5.1.2). Catalysed by pyrroline-5-carboxylate reductase: EKL02_16835.
L-Proline <=> (S)-1-Pyrroline-5-carboxylate. L-Proline + Quinone <=> (S)-1-Pyrroline-5-carboxylate + Hydroquinone (R01253, EC 1.5.5.2). Catalysed by RHH-type transcriptional regulator, proline utilization regulon repressor / proline dehydrogenase / delta 1-pyrroline-5-carboxylate dehydrogenase: putA (EKL02_06230).
ATP + Glycerol <=> ADP + sn-Glycerol 3-phosphate (R00847, EC 2.7.1.30). Catalysed by glycerol kinase: glpK (EKL02_17300).
CDP-diacylglycerol <=> Phosphatidylserine. CDP-diacylglycerol + L-Serine <=> CMP + Phosphatidylserine (R01800, EC 2.7.8.8). Catalysed by CDP-diacylglycerol---serine O-phosphatidyltransferase: pssA (EKL02_11255).
Phosphatidylserine <=> Phosphatidylethanolamine. Phosphatidylserine <=> Phosphatidylethanolamine + CO2 (R02055, EC 4.1.1.65). Catalysed by phosphatidylserine decarboxylase: psd (EKL02_05670).
Phosphatidylethanolamine <=> Phosphatidate. Phosphatidylethanolamine + H2O <=> Ethanolamine + Phosphatidate (R02051, EC 3.1.4.4). Catalysed by phospholipase D1/2: EKL02_12380.
Phosphatidate <=> CDP-diacylglycerol. CTP + Phosphatidate <=> Diphosphate + CDP-diacylglycerol (R01799, EC 2.7.7.41). Catalysed by phosphatidate cytidylyltransferase: EKL02_02730, EKL02_10780.
Phosphatidylcholine <=> Phosphatidate. Phosphatidylcholine + H2O <=> Phosphatidate + Choline (R01310, EC 3.1.4.4). Catalysed by phospholipase D1/2: EKL02_12380.
Phosphatidate <=> 1-Acyl-sn-glycerol 3-phosphate. Phosphatidate + CoA <=> 1-Acyl-sn-glycerol 3-phosphate + Acyl-CoA (R02241, EC 2.3.1.51). Catalysed by 1-acyl-sn-glycerol-3-phosphate acyltransferase: EKL02_04785, EKL02_16505.
1,2-Diacyl-sn-glycerol <=> Phosphatidate. ATP + 1,2-Diacyl-sn-glycerol <=> ADP + Phosphatidate (R02240, EC 2.7.1.107). Catalysed by diacylglycerol kinase (ATP): EKL02_06840.
ADP <=> ATP. ATP + NDP <=> ADP + Nucleoside triphosphate (R00331, EC 2.7.4.6). Catalysed by nucleoside-diphosphate kinase: EKL02_12090.
L-Ornithine <=> L-Glutamate 5-semialdehyde. L-Ornithine + 2-Oxoglutarate <=> L-Glutamate 5-semialdehyde + L-Glutamate (R00667, EC 2.6.1.13). Catalysed by ornithine--oxo-acid transaminase: rocD (EKL02_02535).
L-Glutamate 5-semialdehyde <=> L-Glutamyl 5-phosphate. L-Glutamate 5-semialdehyde + Orthophosphate + NADP+ <=> L-Glutamyl 5-phosphate + NADPH + H+ (R03313, EC 1.2.1.41). Catalysed by glutamate-5-semialdehyde dehydrogenase: EKL02_05005.
N-Acetyl-L-glutamate 5-semialdehyde <=> N-Acetyl-L-glutamate 5-phosphate. N-Acetyl-L-glutamate 5-semialdehyde + Orthophosphate + NADP+ <=> N-Acetyl-L-glutamate 5-phosphate + NADPH + H+ (R03443, EC 1.2.1.38). Catalysed by N-acetyl-gamma-glutamyl-phosphate reductase: EKL02_17215.
S-Adenosylmethioninamine + Putrescine <=> Spermidine. S-Adenosylmethioninamine + Putrescine <=> 5'-Methylthioadenosine + Spermidine (R01920, EC 2.5.1.16). Catalysed by spermidine synthase: EKL02_01440.
sn-Glycerol 3-phosphate <=> Glycerone phosphate. sn-Glycerol 3-phosphate + NAD+ <=> Glycerone phosphate + NADH + H+ (R00842, EC 1.1.1.94). Catalysed by glycerol-3-phosphate dehydrogenase (NAD(P)+): EKL02_03195.
sn-Glycerol 3-phosphate <=> Glycerone phosphate. sn-Glycerol 3-phosphate + NADP+ <=> Glycerone phosphate + NADPH + H+ (R00844, EC 1.1.1.94). Catalysed by glycerol-3-phosphate dehydrogenase (NAD(P)+): EKL02_03195.
sn-Glycerol 3-phosphate <=> Glycerone phosphate. sn-Glycerol 3-phosphate + FAD <=> Glycerone phosphate + FADH2 (R00848, EC 1.1.5.3). Catalysed by glycerol-3-phosphate dehydrogenase: EKL02_01035.
sn-Glycerol 3-phosphate <=> 1-Acyl-sn-glycerol 3-phosphate. Acyl phosphate + sn-Glycerol 3-phosphate <=> 1-Acyl-sn-glycerol 3-phosphate + Orthophosphate (R12241, EC 2.3.1.275). Catalysed by acyl phosphate:glycerol-3-phosphate acyltransferase: plsY (EKL02_16275).
D-Ribulose 5-phosphate <=> D-Xylulose 5-phosphate (R01529, EC 5.1.3.1). Catalysed by ribulose-phosphate 3-epimerase: EKL02_17360.
2-Polyprenyl-6-methoxyphenol <=> 2-Polyprenyl-6-methoxy-1,4-benzoquinone. 2-Polyprenyl-6-methoxyphenol + Oxygen <=> 2-Polyprenyl-6-methoxy-1,4-benzoquinone + H2O (R08773, EC 1.14.13.-). Catalysed by 2-octaprenyl-6-methoxyphenol hydroxylase: EKL02_16565.
2-Polyprenyl-6-methoxy-1,4-benzoquinone <=> 2-Polyprenyl-3-methyl-6-methoxy-1,4-benzoquinone. 2-Polyprenyl-6-methoxy-1,4-benzoquinone + S-Adenosyl-L-methionine <=> 2-Polyprenyl-3-methyl-6-methoxy-1,4-benzoquinone + S-Adenosyl-L-homocysteine (R08774). Catalysed by demethylmenaquinone methyltransferase / 2-methoxy-6-polyprenyl-1,4-benzoquinol methylase: ubiE.
2-Polyprenyl-3-methyl-6-methoxy-1,4-benzoquinone <=> 2-Polyprenyl-3-methyl-5-hydroxy-6-methoxy-1,4-benzoquinone. 2-Polyprenyl-3-methyl-6-methoxy-1,4-benzoquinone + Reduced acceptor + Oxygen <=> 2-Polyprenyl-3-methyl-5-hydroxy-6-methoxy-1,4-benzoquinone + Acceptor + H2O (R08775, EC 1.14.13.-). Catalysed by 3-demethoxyubiquinol 3-hydroxylase: coq7.
D-Fructose 6-phosphate <=> D-Fructose 1,6-bisphosphate. ATP + D-Fructose 6-phosphate <=> ADP + D-Fructose 1,6-bisphosphate (R00756, EC 2.7.1.11). Catalysed by ATP-dependent phosphofructokinase / diphosphate-dependent phosphofructokinase: EKL02_02335.
D-Fructose 1,6-bisphosphate <=> Glycerone phosphate + D-Glyceraldehyde 3-phosphate (R01068, EC 4.1.2.13). Catalysed by fructose-bisphosphate aldolase, class II: EKL02_05325.
D-Glyceraldehyde 3-phosphate <=> Glycerone phosphate (R01015, EC 5.3.1.1). Catalysed by triosephosphate isomerase (TIM): EKL02_11220.
D-Glyceraldehyde 3-phosphate <=> 3-Phospho-D-glyceroyl phosphate. D-Glyceraldehyde 3-phosphate + Orthophosphate + NAD+ <=> 3-Phospho-D-glyceroyl phosphate + NADH + H+ (R01061, EC 1.2.1.12). Catalysed by glyceraldehyde 3-phosphate dehydrogenase (phosphorylating): gap (EKL02_14565).
D-Glyceraldehyde 3-phosphate + D-Fructose 6-phosphate <=> D-Erythrose 4-phosphate + D-Xylulose 5-phosphate. D-Fructose 6-phosphate + D-Glyceraldehyde 3-phosphate <=> D-Erythrose 4-phosphate + D-Xylulose 5-phosphate (R01067, EC 2.2.1.1). Catalysed by transketolase: tkt (EKL02_14570).
D-Glyceraldehyde 3-phosphate + Sedoheptulose 7-phosphate <=> D-Xylulose 5-phosphate + D-Ribose 5-phosphate. Sedoheptulose 7-phosphate + D-Glyceraldehyde 3-phosphate <=> D-Ribose 5-phosphate + D-Xylulose 5-phosphate (R01641, EC 2.2.1.1). Catalysed by transketolase: tkt.
D-Ribose 5-phosphate <=> 5-Phospho-alpha-D-ribose 1-diphosphate. ATP + D-Ribose 5-phosphate <=> AMP + 5-Phospho-alpha-D-ribose 1-diphosphate (R01049, EC 2.7.6.1). Catalysed by ribose-phosphate pyrophosphokinase: EKL02_03835, EKL02_13860.
D-Ribose 5-phosphate <=> D-Ribulose 5-phosphate (R01056, EC 5.3.1.6). Catalysed by ribose 5-phosphate isomerase A: rpiA (EKL02_14080).
D-Glyceraldehyde 3-phosphate + Sedoheptulose 7-phosphate <=> D-Erythrose 4-phosphate + D-Fructose 6-phosphate. Sedoheptulose 7-phosphate + D-Glyceraldehyde 3-phosphate <=> D-Erythrose 4-phosphate + D-Fructose 6-phosphate (R08575, EC 2.2.1.2). Catalysed by transaldolase: tal (EKL02_14110).
D-Fructose 6-phosphate <=> D-Fructose 1,6-bisphosphate. D-Fructose 1,6-bisphosphate + H2O <=> D-Fructose 6-phosphate + Orthophosphate (R00762, EC 3.1.3.11). Catalysed by fructose-1,6-bisphosphatase I: EKL02_15805.
D-Fructose 6-phosphate <=> D-Fructose 1,6-bisphosphate. Diphosphate + D-Fructose 6-phosphate <=> Orthophosphate + D-Fructose 1,6-bisphosphate (R00764, EC 2.7.1.90). Catalysed by ATP-dependent phosphofructokinase / diphosphate-dependent phosphofructokinase: EKL02_02335.
L-2-Aminoadipate <=> 2-Oxoadipate. L-2-Aminoadipate + 2-Oxoglutarate <=> 2-Oxoadipate + L-Glutamate (R01939, EC 2.6.1.39). Catalysed by 2-aminoadipate transaminase: EKL02_06725.
2-Oxoadipate <=> Glutaryl-CoA. 2-Oxoadipate + CoA + NAD+ <=> Glutaryl-CoA + CO2 + NADH + H+ (R01933, EC 1.2.1.-). Catalysed by dihydrolipoyl dehydrogenase: lpdA, EKL02_10190; 2-oxoglutarate dehydrogenase E2 component (dihydrolipoamide succinyltransferase): odhB.
Glutaryl-CoA <=> Crotonoyl-CoA. Glutaryl-CoA + Electron-transferring flavoprotein <=> Crotonoyl-CoA + Reduced electron-transferring flavoprotein + CO2 (R02488, EC 1.3.8.6). Catalysed by glutaryl-CoA dehydrogenase: EKL02_05375.
Indole <=> L-Tryptophan. L-Serine + Indole <=> L-Tryptophan + H2O (R00674, EC 4.2.1.20). Catalysed by tryptophan synthase alpha chain: EKL02_11345; tryptophan synthase beta chain: trpB.
S-Adenosyl-L-methionine <=> S-Adenosylmethioninamine. S-Adenosyl-L-methionine + H+ <=> S-Adenosylmethioninamine + CO2 (R00178, EC 4.1.1.50). Catalysed by S-adenosylmethionine decarboxylase: speD (EKL02_01460).
Urea-1-carboxylate <=> CO2. Urea-1-carboxylate + H2O <=> 2 CO2 + 2 Ammonia (R00005, EC 3.5.1.54). Catalysed by allophanate hydrolase: EKL02_06895.
L-Arginine <=> Agmatine. L-Arginine <=> Agmatine + CO2 (R00566, EC 4.1.1.19). Catalysed by arginine decarboxylase: EKL02_13970.
Prephenate <=> 3-(4-Hydroxyphenyl)pyruvate. Prephenate + NAD+ <=> 3-(4-Hydroxyphenyl)pyruvate + CO2 + NADH + H+ (R01728, EC 1.3.1.12). Catalysed by prephenate dehydrogenase: EKL02_06285.
Isocitrate <=> Oxalosuccinate. Isocitrate + NADP+ <=> Oxalosuccinate + NADPH + H+ (R01899, EC 1.1.1.42). Catalysed by isocitrate dehydrogenase: EKL02_14625.
Oxalosuccinate <=> 2-Oxoglutarate. Oxalosuccinate <=> 2-Oxoglutarate + CO2 (R00268, EC 1.1.1.42). Catalysed by isocitrate dehydrogenase: EKL02_14625.
(S)-Malate <=> Fumarate. (S)-Malate <=> Fumarate + H2O (R01082, EC 4.2.1.2). Catalysed by fumarate hydratase, class I: EKL02_07525; fumarate hydratase, class II: fumC (EKL02_06130).
D-Glucose 1-phosphate <=> alpha-D-Glucose 6-phosphate (R00959, EC 5.4.2.2). Catalysed by phosphomannomutase / phosphoglucomutase: EKL02_04800.
alpha-D-Glucose 6-phosphate <=> beta-D-Glucose 6-phosphate (R02739, EC 5.1.3.15, 5.3.1.9). Catalysed by glucose-6-phosphate 1-epimerase: EKL02_16125; glucose-6-phosphate isomerase: EKL02_14095.
beta-D-Glucose 6-phosphate <=> D-Glucono-1,5-lactone 6-phosphate. beta-D-Glucose 6-phosphate + NADP+ <=> D-Glucono-1,5-lactone 6-phosphate + NADPH + H+ (R02736, EC 1.1.1.363, 1.1.1.49). Catalysed by glucose-6-phosphate 1-dehydrogenase: zwf (EKL02_14100).
D-Glucono-1,5-lactone 6-phosphate <=> 6-Phospho-D-gluconate. D-Glucono-1,5-lactone 6-phosphate + H2O <=> 6-Phospho-D-gluconate (R02035, EC 3.1.1.31). Catalysed by 6-phosphogluconolactonase: pgl (EKL02_00585).
beta-D-Glucose 6-phosphate <=> D-Glucono-1,5-lactone 6-phosphate. beta-D-Glucose 6-phosphate + NAD+ <=> D-Glucono-1,5-lactone 6-phosphate + NADH + H+ (R10907, EC 1.1.1.363). Catalysed by glucose-6-phosphate 1-dehydrogenase: zwf.
alpha-D-Glucose 6-phosphate <=> beta-D-Fructose 6-phosphate (R02740, EC 5.3.1.9). Catalysed by glucose-6-phosphate isomerase: EKL02_14095.
alpha-D-Glucose 6-phosphate <=> D-Fructose 6-phosphate (R13199, EC 5.3.1.9). Catalysed by glucose-6-phosphate isomerase: EKL02_14095.
D-Glucose 1-phosphate <=> D-Glucose 6-phosphate (R08639, EC 5.4.2.2). Catalysed by phosphomannomutase / phosphoglucomutase: EKL02_04800.
D-Glucose 6-phosphate <=> D-Glucose. ATP + D-Glucose <=> ADP + D-Glucose 6-phosphate (R00299, EC 2.7.1.2). Catalysed by glucokinase: EKL02_09415.
D-Glucose 6-phosphate <=> D-Fructose 6-phosphate (R00771, EC 5.3.1.9). Catalysed by glucose-6-phosphate isomerase: EKL02_14095.
1D-myo-Inositol 3-phosphate <=> myo-Inositol. 1D-myo-Inositol 3-phosphate + H2O <=> myo-Inositol + Orthophosphate (R01187, EC 3.1.3.25). Catalysed by myo-inositol-1(or 4)-monophosphatase: EKL02_13245.
Starch <=> D-Glucose 1-phosphate. Starch + Orthophosphate <=> Amylose + D-Glucose 1-phosphate (R02111, EC 2.4.1.1). Catalysed by 4-alpha-glucanotransferase: malQ (EKL02_10080).
Starch <=> Maltose + Dextrin. Starch <=> Dextrin + Maltose (R02112, EC 3.2.1.1). Catalysed by maltose alpha-D-glucosyltransferase / alpha-amylase: treS (EKL02_10060).
Maltodextrin <=> Maltose. Maltodextrin + H2O <=> Maltose (R11262, EC 3.2.1.1). Catalysed by maltose alpha-D-glucosyltransferase / alpha-amylase: treS.
L-Homoserine <=> O-Succinyl-L-homoserine. Succinyl-CoA + L-Homoserine <=> CoA + O-Succinyl-L-homoserine (R01777, EC 2.3.1.46). Catalysed by homoserine O-acetyltransferase/O-succinyltransferase: EKL02_02755, EKL02_05960.
Succinate <=> Succinyl-CoA. ATP + Succinate + CoA <=> ADP + Orthophosphate + Succinyl-CoA (R00405, EC 6.2.1.5). Catalysed by succinyl-CoA synthetase alpha subunit: sucD (EKL02_05175); succinyl-CoA synthetase beta subunit: EKL02_05170.
Succinate <=> Fumarate. Quinone + Succinate <=> Hydroquinone + Fumarate (R02164, EC 1.3.5.1). Catalysed by succinate dehydrogenase flavoprotein subunit: EKL02_12215; succinate dehydrogenase iron-sulfur subunit: EKL02_12210; succinate dehydrogenase cytochrome b subunit: sdhC (EKL02_12225); succinate dehydrogenase membrane anchor subunit: sdhD (EKL02_12220).
Succinate <=> Succinyl-CoA. Succinyl-CoA + Acetate <=> Acetyl-CoA + Succinate (R10343, EC 2.8.3.18). Catalysed by succinyl-CoA:acetate CoA-transferase: EKL02_11460.
L-Threonine <=> 2-Oxobutanoate. L-Threonine <=> 2-Oxobutanoate + Ammonia (R00996, EC 4.3.1.19). Catalysed by threonine dehydratase: ilvA.
Penicillin <=> 6-Aminopenicillanate. Penicillin + H2O <=> Carboxylate + 6-Aminopenicillanate (R02170, EC 3.5.1.11). Catalysed by penicillin G amidase: EKL02_10625.
Fe-coproporphyrin III <=> Coproporphyrin III. Fe-coproporphyrin III + 2 H+ <=> Coproporphyrin III + Fe2+ (R11329, EC 4.99.1.9). Catalysed by protoporphyrin/coproporphyrin ferrochelatase: EKL02_05070.
Aminofructose 6-phosphate <=> Iminoerythrose 4-phosphate. Aminofructose 6-phosphate + D-Ribose 5-phosphate <=> Iminoerythrose 4-phosphate + Sedoheptulose 7-phosphate (R06590, EC 2.2.1.1). Catalysed by transketolase: tkt.
AMP <=> ADP. ATP + AMP <=> 2 ADP (R00127, EC 2.7.4.3). Catalysed by adenylate kinase: EKL02_14820.
IMP <=> 1-(5'-Phosphoribosyl)-5-formamido-4-imidazolecarboxamide. IMP + H2O <=> 1-(5'-Phosphoribosyl)-5-formamido-4-imidazolecarboxamide (R01127, EC 3.5.4.10). Catalysed by phosphoribosylaminoimidazolecarboxamide formyltransferase / IMP cyclohydrolase: purH (EKL02_17155).
IMP <=> Xanthosine 5'-phosphate. IMP + NAD+ + H2O <=> Xanthosine 5'-phosphate + NADH + H+ (R01130, EC 1.1.1.205). Catalysed by IMP dehydrogenase: guaB (EKL02_10685).
Xanthosine 5'-phosphate <=> Xanthosine. Xanthosine 5'-phosphate + H2O <=> Xanthosine + Orthophosphate (R02719, EC 3.1.3.5). Catalysed by 5'/3'-nucleotidase: surE (EKL02_12145).
Xanthosine <=> Xanthine. Xanthosine + Orthophosphate <=> Xanthine + alpha-D-Ribose 1-phosphate (R02297, EC 2.4.2.1). Catalysed by purine/pyrimidine-nucleoside phosphorylase: EKL02_14515.
L-Asparagine <=> L-Aspartate. L-Asparagine + H2O <=> L-Aspartate + Ammonia (R00485, EC 3.5.1.1). Catalysed by L-asparaginase: EKL02_02500.
Sulfate <=> Adenylyl sulfate. ATP + Sulfate <=> Diphosphate + Adenylyl sulfate (R00529, EC 2.7.7.4). Catalysed by sulfate adenylyltransferase subunit 1: EKL02_08170; sulfate adenylyltransferase subunit 2: cysD (EKL02_08175).
L-Asparagine <=> L-Aspartate. ATP + L-Aspartate + L-Glutamine + H2O <=> AMP + Diphosphate + L-Asparagine + L-Glutamate (R00578, EC 6.3.5.4). Catalysed by asparagine synthase (glutamine-hydrolysing): asnB (EKL02_02150).
Ethanol <=> Acetaldehyde. Ethanol + NADP+ <=> Acetaldehyde + NADPH + H+ (R00746, EC 1.1.1.2). Catalysed by alcohol dehydrogenase (NADP+): EKL02_02290.
Ethanol <=> Acetaldehyde. Ethanol + NAD+ <=> Acetaldehyde + NADH + H+ (R00754, EC 1.1.1.1). Catalysed by S-(hydroxymethyl)glutathione dehydrogenase / alcohol dehydrogenase: EKL02_11665; alcohol dehydrogenase, propanol-preferring: adhP (EKL02_16155); alcohol / (R,R)-butanediol / aldehyde dehydrogenase: EKL02_06220.
5-Phosphoribosylamine <=> 5-Phospho-alpha-D-ribose 1-diphosphate. 5-Phosphoribosylamine + Diphosphate + L-Glutamate <=> L-Glutamine + 5-Phospho-alpha-D-ribose 1-diphosphate + H2O (R01072, EC 2.4.2.14). Catalysed by amidophosphoribosyltransferase: EKL02_11320.
L-Leucine <=> 4-Methyl-2-oxopentanoate. L-Leucine + 2-Oxoglutarate <=> 4-Methyl-2-oxopentanoate + L-Glutamate (R01090, EC 2.6.1.42). Catalysed by branched-chain amino acid aminotransferase: EKL02_05300.
Butanoyl-CoA <=> Crotonoyl-CoA. Butanoyl-CoA + FAD <=> FADH2 + Crotonoyl-CoA (R01175, EC 1.3.8.7). Catalysed by acyl-CoA dehydrogenase: EKL02_08015.
beta-D-Glucose <=> beta-D-Glucose 6-phosphate. ATP + beta-D-Glucose <=> ADP + beta-D-Glucose 6-phosphate (R01600, EC 2.7.1.2). Catalysed by glucokinase: EKL02_09415.
Apo-[acyl-carrier protein] <=> Acyl-carrier protein. CoA + Apo-[acyl-carrier protein] <=> Adenosine 3',5'-bisphosphate + Acyl-carrier protein (R01625, EC 2.7.8.7). Catalysed by holo-[acyl-carrier protein] synthase: EKL02_08730.
alpha-D-Glucose <=> alpha-D-Glucose 6-phosphate. ATP + alpha-D-Glucose <=> ADP + alpha-D-Glucose 6-phosphate (R01786, EC 2.7.1.2). Catalysed by glucokinase: EKL02_09415.
N-Acetylornithine <=> N-Acetyl-L-glutamate 5-semialdehyde. N-Acetylornithine + 2-Oxoglutarate <=> N-Acetyl-L-glutamate 5-semialdehyde + L-Glutamate (R02283, EC 2.6.1.11). Catalysed by acetylornithine/N-succinyldiaminopimelate aminotransferase: EKL02_06670.
(R,R)-Butane-2,3-diol <=> (R)-Acetoin. (R,R)-Butane-2,3-diol + NAD+ <=> (R)-Acetoin + NADH + H+ (R02946, EC 1.1.1.4). Catalysed by alcohol / (R,R)-butanediol / aldehyde dehydrogenase: EKL02_06220.
(S)-3-Hydroxybutanoyl-CoA <=> Crotonoyl-CoA. (S)-3-Hydroxybutanoyl-CoA <=> Crotonoyl-CoA + H2O (R03026, EC 4.2.1.17). Catalysed by enoyl-CoA hydratase: EKL02_17340.
(S)-2-Methylbutanoyl-CoA <=> 2-Methylbut-2-enoyl-CoA. (S)-2-Methylbutanoyl-CoA + Acceptor <=> 2-Methylbut-2-enoyl-CoA + Reduced acceptor (R03172, EC 1.3.8.7). Catalysed by acyl-CoA dehydrogenase: EKL02_08015.
5-Phosphoribosylamine <=> 5'-Phosphoribosylglycinamide. ATP + 5-Phosphoribosylamine + Glycine <=> ADP + Orthophosphate + 5'-Phosphoribosylglycinamide (R04144, EC 6.3.4.13). Catalysed by phosphoribosylamine---glycine ligase: purD (EKL02_15840).
5'-Phosphoribosylglycinamide <=> 5'-Phosphoribosyl-N-formylglycinamide. 10-Formyltetrahydrofolate + 5'-Phosphoribosylglycinamide <=> Tetrahydrofolate + 5'-Phosphoribosyl-N-formylglycinamide (R04325, EC 2.1.2.2). Catalysed by phosphoribosylglycinamide formyltransferase 1: EKL02_14785.
5'-Phosphoribosyl-N-formylglycinamide <=> 2-(Formamido)-N1-(5'-phosphoribosyl)acetamidine. ATP + 5'-Phosphoribosyl-N-formylglycinamide + L-Glutamine + H2O <=> ADP + Orthophosphate + 2-(Formamido)-N1-(5'-phosphoribosyl)acetamidine + L-Glutamate (R04463, EC 6.3.5.3). Catalysed by phosphoribosylformylglycinamidine synthase: EKL02_09630.
2-(Formamido)-N1-(5'-phosphoribosyl)acetamidine <=> Aminoimidazole ribotide. ATP + 2-(Formamido)-N1-(5'-phosphoribosyl)acetamidine <=> ADP + Orthophosphate + Aminoimidazole ribotide (R04208, EC 6.3.3.1). Catalysed by phosphoribosylformylglycinamidine cyclo-ligase: EKL02_05135.
Aminoimidazole ribotide <=> 5-Carboxyamino-1-(5-phospho-D-ribosyl)imidazole. ATP + Aminoimidazole ribotide + HCO3- <=> ADP + Orthophosphate + 5-Carboxyamino-1-(5-phospho-D-ribosyl)imidazole (R07404, EC 6.3.4.18). Catalysed by 5-(carboxyamino)imidazole ribonucleotide synthase: EKL02_05340.
5-Carboxyamino-1-(5-phospho-D-ribosyl)imidazole <=> 1-(5-Phospho-D-ribosyl)-5-amino-4-imidazolecarboxylate (R07405, EC 5.4.99.18). Catalysed by 5-(carboxyamino)imidazole ribonucleotide mutase: purE (EKL02_05335).
1-(5-Phospho-D-ribosyl)-5-amino-4-imidazolecarboxylate <=> 1-(5'-Phosphoribosyl)-5-amino-4-(N-succinocarboxamide)-imidazole. ATP + 1-(5-Phospho-D-ribosyl)-5-amino-4-imidazolecarboxylate + L-Aspartate <=> ADP + Orthophosphate + 1-(5'-Phosphoribosyl)-5-amino-4-(N-succinocarboxamide)-imidazole (R04591, EC 6.3.2.6). Catalysed by phosphoribosylaminoimidazole-succinocarboxamide synthase: EKL02_05330.
1-(5'-Phosphoribosyl)-5-amino-4-(N-succinocarboxamide)-imidazole <=> 1-(5'-Phosphoribosyl)-5-amino-4-imidazolecarboxamide. 1-(5'-Phosphoribosyl)-5-amino-4-(N-succinocarboxamide)-imidazole <=> Fumarate + 1-(5'-Phosphoribosyl)-5-amino-4-imidazolecarboxamide (R04559, EC 4.3.2.2). Catalysed by adenylosuccinate lyase: EKL02_16650.
1-(5'-Phosphoribosyl)-5-amino-4-imidazolecarboxamide <=> 1-(5'-Phosphoribosyl)-5-formamido-4-imidazolecarboxamide. 10-Formyltetrahydrofolate + 1-(5'-Phosphoribosyl)-5-amino-4-imidazolecarboxamide <=> Tetrahydrofolate + 1-(5'-Phosphoribosyl)-5-formamido-4-imidazolecarboxamide (R04560, EC 2.1.2.3). Catalysed by phosphoribosylaminoimidazolecarboxamide formyltransferase / IMP cyclohydrolase: purH.
5'-Phosphoribosylglycinamide <=> 5'-Phosphoribosyl-N-formylglycinamide. Formate + ATP + 5'-Phosphoribosylglycinamide <=> ADP + Orthophosphate + 5'-Phosphoribosyl-N-formylglycinamide (R06974, EC 6.3.1.21). Catalysed by phosphoribosylglycinamide formyltransferase 2: EKL02_10615.
(2S,3S)-3-Hydroxy-2-methylbutanoyl-CoA <=> 2-Methylbut-2-enoyl-CoA. (2S,3S)-3-Hydroxy-2-methylbutanoyl-CoA <=> 2-Methylbut-2-enoyl-CoA + H2O (R04204, EC 4.2.1.17). Catalysed by enoyl-CoA hydratase: EKL02_17340.
2-Octaprenyl-6-methoxy-1,4-benzoquinone <=> 2-Octaprenyl-3-methyl-6-methoxy-1,4-benzoquinone. 2-Octaprenyl-6-methoxy-1,4-benzoquinone + S-Adenosyl-L-methionine <=> 2-Octaprenyl-3-methyl-6-methoxy-1,4-benzoquinone + S-Adenosyl-L-homocysteine (R04990). Catalysed by demethylmenaquinone methyltransferase / 2-methoxy-6-polyprenyl-1,4-benzoquinol methylase: ubiE.
Ethanol <=> Acetaldehyde. Ethanol + 2 Ferricytochrome c <=> 2 Ferrocytochrome c + Acetaldehyde + 2 H+ (R05198, EC 1.1.2.8). Catalysed by alcohol dehydrogenase (cytochrome c): EKL02_13055.
2-Octaprenyl-3-methyl-5-hydroxy-6-methoxy-1,4-benzoquinone <=> Ubiquinone-8. 2-Octaprenyl-3-methyl-5-hydroxy-6-methoxy-1,4-benzoquinone + S-Adenosyl-L-methionine <=> Ubiquinone-8 + S-Adenosyl-L-homocysteine (R05614, EC 2.1.1.64). Catalysed by 2-polyprenyl-6-hydroxyphenyl methylase / 3-demethylubiquinone-9 3-methyltransferase: ubiG.
UDP-glucose <=> D-Glucose 1-phosphate. UTP + D-Glucose 1-phosphate <=> Diphosphate + UDP-glucose (R00289, EC 2.7.7.9). Catalysed by UTP--glucose-1-phosphate uridylyltransferase: galU (EKL02_09795), galU (EKL02_10830).
Sucrose <=> D-Fructose. Sucrose + H2O <=> D-Fructose + D-Glucose (R00801, EC 3.2.1.20). Catalysed by alpha-glucosidase: EKL02_10050.
UDP-glucose <=> alpha,alpha'-Trehalose 6-phosphate. UDP-glucose + alpha-D-Glucose 6-phosphate <=> UDP + alpha,alpha'-Trehalose 6-phosphate (R02737, EC 2.4.1.15). Catalysed by trehalose 6-phosphate synthase/phosphatase: EKL02_09405.
alpha,alpha'-Trehalose 6-phosphate <=> alpha,alpha-Trehalose. alpha,alpha'-Trehalose 6-phosphate + H2O <=> alpha,alpha-Trehalose + Orthophosphate (R02778, EC 3.1.3.12). Catalysed by trehalose 6-phosphate phosphatase: otsB (EKL02_09410); trehalose 6-phosphate synthase/phosphatase: EKL02_09405.
(S)-3-Methyl-2-oxopentanoic acid + Enzyme N6-(lipoyl)lysine <=> [Dihydrolipoyllysine-residue (2-methylpropanoyl)transferase] S-(2-methylbutanoyl)dihydrolipoyllysine + CO2 (R04225, EC 1.2.4.4). Catalysed by 2-oxoisovalerate dehydrogenase E1 component: EKL02_00710.
Prephytoene diphosphate <=> all-trans-Phytoene + Diphosphate (R07270, EC 2.5.1.32). Catalysed by 15-cis-phytoene synthase: hpnD.
Enzyme N6-(dihydrolipoyl)lysine + NAD+ <=> Enzyme N6-(lipoyl)lysine + NADH + H+ (R07618, EC 1.8.1.4). Catalysed by dihydrolipoyl dehydrogenase: lpdA, EKL02_10190.

[Other genes on the map]
plsX (EKL02_08635): phosphate acyltransferase PlsX [K03621; EC 2.3.1.274]
EKL02_14860: sterol-binding protein [K24843]

[Modules complete in this genome]
Valine/isoleucine biosynthesis, pyruvate => valine / 2-oxobutanoate => isoleucine (M00019)
Tryptophan biosynthesis, chorismate => tryptophan (M00023)
Phenylalanine biosynthesis, chorismate => phenylpyruvate => phenylalanine (M00024)
Histidine biosynthesis, PRPP => histidine (M00026)
Glyoxylate cycle (M00012)
Ubiquinone biosynthesis, prokaryotes, chorismate (+ polyprenyl-PP) => ubiquinol (M00117)
Threonine biosynthesis, aspartate => homoserine => threonine (M00018)
Heme biosynthesis, plants and bacteria, glutamate => heme (M00121)
Leucine biosynthesis, 2-oxoisovalerate => 2-oxoisocaproate (M00432)
dTDP-L-Rha biosynthesis, Glc-1P => dTDP-L-Rha (M00793)
Ubiquinone biosynthesis, O2-independent, prokaryotes, chorismate (+ polyprenyl-PP) => ubiquinol (M00989)
Ornithine-ammonia cycle (M00978)

[Related pathways]
Glycolysis / Gluconeogenesis; Citrate cycle (TCA cycle); Pentose phosphate pathway; Ascorbate and aldarate metabolism; Ubiquinone and other terpenoid-quinone biosynthesis; Arginine biosynthesis; Purine metabolism; Alanine, aspartate and glutamate metabolism; Glycine, serine and threonine metabolism; Monobactam biosynthesis; Cysteine and methionine metabolism; Valine, leucine and isoleucine degradation; Valine, leucine and isoleucine biosynthesis; Lysine biosynthesis; Carbapenem biosynthesis; Histidine metabolism; Tryptophan metabolism; Phenylalanine, tyrosine and tryptophan biosynthesis; Novobiocin biosynthesis; Cyanoamino acid metabolism; Starch and sucrose metabolism; Streptomycin biosynthesis; Polyketide sugar unit biosynthesis; Acarbose and validamycin biosynthesis; Glycerophospholipid metabolism; alpha-Linolenic acid metabolism; Glyoxylate and dicarboxylate metabolism; Butanoate metabolism; Riboflavin metabolism; Pantothenate and CoA biosynthesis; Porphyrin metabolism; Terpenoid backbone biosynthesis; Carotenoid biosynthesis; Biosynthesis of various plant secondary metabolites
